Squalene and cholesterol synthesis in Enterococcus faecium E1050
Subsystem of AGORA2 Enterococcus faecium E1050, a genome-scale metabolic model of Enterococcus faecium E1050, version 2.01. It holds 5 reactions and 5 genes.

- CoA + H+ + Hydroxymethylglutaryl-CoA <-> Acetoacetyl-CoA + Acetyl-CoA + H2O in the cytosol. Hydroxymethylglutaryl CoA synthase (EC 2.3.3.10), encoded by OGQ_RS11275. MetaNetX MNXR100660.
- ATP + (R)-mevalonate -> (R)-5-phosphonatomevalonate(3-) + ADP + H+ in the cytosol. Mevalonate Kinase (ATP) Cytosol, encoded by OGQ_RS04650. MetaNetX MNXR3507.
- (R)-5-phosphonatomevalonate(3-) + ATP -> (R)-5-Diphosphomevalonate + ADP in the cytosol. Phosphomevalonate Kinase, Cytosol, encoded by OGQ_RS04640. MetaNetX MNXR69766.
- (R)-5-Diphosphomevalonate + ATP -> ADP + CO2 + Isopentenyl diphosphate + phosphate in the cytosol. Diphosphomevalonate Decarboxylase, Cytosol, encoded by OGQ_RS04645. MetaNetX MNXR68753.
- Isopentenyl diphosphate <-> Dimethylallyl diphosphate in the cytosol. Isopentenyl-Diphosphate D-Isomerase (EC 5.3.3.2), encoded by OGQ_RS04635. Rhea 23287; KEGG R01123; MetaNetX MNXR100796.

Genes: OGQ_RS04645, OGQ_RS11275, OGQ_RS04635, OGQ_RS04650, OGQ_RS04640